Cardiolipin Biosynthesis CL(18:1(11Z)/16:0/22:5(4Z,7Z,10Z,13Z,16Z)/22:5(7Z,10Z,13Z,16Z,19Z)) (SMP0069906, PW070920)

Organism: Mus musculus
Category: Metabolite Pathway / Metabolic
Propagated by homology from SMP0028448

Steps
1. NADH + Dihydroxyacetone phosphate + Hydrogen Ion => NAD + Glycerol 3-phosphate; enzyme: Glycerol-3-phosphate dehydrogenase [NAD(+)], cytoplasmic (Gpd1)
2. Glycerol 3-phosphate + cis-Vaccenoyl-CoA => Coenzyme A + LPA(18:1(11Z)/0:0); enzyme: Glycerol-3-phosphate acyltransferase 1, mitochondrial (Gpam)
3. Palmityl-CoA + LPA(18:1(11Z)/0:0) => Coenzyme A + PA(18:1(11Z)/16:0); enzyme: 1-acyl-sn-glycerol-3-phosphate acyltransferase epsilon (Agpat5)
4. Transport: PA(18:1(11Z)/16:0) [Mitochondrial Outer Membrane] => PA(18:1(11Z)/16:0) [Mitochondrial Inner Membrane]
5. Cytidine triphosphate + PA(18:1(11Z)/16:0) => CDP-DG(18:1(11Z)/16:0) + Pyrophosphate; enzyme: Phosphatidate cytidylyltransferase 2 (Cds2); EC 2.7.7.41
6. CDP-DG(18:1(11Z)/16:0) + Glycerol 3-phosphate => Cytidine monophosphate + PGP(18:1(11Z)/16:0); enzyme: CDP-diacylglycerol--glycerol-3-phosphate 3-phosphatidyltransferase, mitochondrial (Pgs1); EC 2.7.8.5
7. Water + PGP(18:1(11Z)/16:0) => PG(18:1(11Z)/16:0) + Phosphate; enzyme: Phosphatidylglycerophosphatase and protein-tyrosine phosphatase 1 (Ptpmt1)
8. PG(18:1(11Z)/16:0) + CDP-DG(22:5(4Z,7Z,10Z,13Z,16Z)/22:5(7Z,10Z,13Z,16Z,19Z)) => Cytidine monophosphate + CL(18:1(11Z)/16:0/22:5(4Z,7Z,10Z,13Z,16Z)/22:5(7Z,10Z,13Z,16Z,19Z)); enzyme: Cardiolipin synthase (CMP-forming) (Crls1)

Linked pathways
Glycolysis via Dihydroxyacetone phosphate

Proteins
Glycerol-3-phosphate acyltransferase 1, mitochondrial (Gpam, Q61586); Phosphatidylglycerophosphatase and protein-tyrosine phosphatase 1 (Ptpmt1, Q66GT5); CDP-diacylglycerol--glycerol-3-phosphate 3-phosphatidyltransferase, mitochondrial (Pgs1, Q8BHF7); Phosphatidate cytidylyltransferase 2 (Cds2, Q99L43); 1-acyl-sn-glycerol-3-phosphate acyltransferase epsilon (Agpat5, Q9D1E8); Cardiolipin synthase (CMP-forming) (Crls1, Q80ZM8); Glycerol-3-phosphate dehydrogenase [NAD(+)], cytoplasmic (Gpd1, P13707)

Metabolites
CDP-DG(18:1(11Z)/16:0); CDP-DG(22:5(4Z,7Z,10Z,13Z,16Z)/22:5(7Z,10Z,13Z,16Z,19Z)); CL(18:1(11Z)/16:0/22:5(4Z,7Z,10Z,13Z,16Z)/22:5(7Z,10Z,13Z,16Z,19Z)); Coenzyme A; Cytidine monophosphate; Cytidine triphosphate; Dihydroxyacetone phosphate; Glycerol 3-phosphate; Hydrogen Ion; LPA(18:1(11Z)/0:0); NAD; NADH; PA(18:1(11Z)/16:0); PG(18:1(11Z)/16:0); PGP(18:1(11Z)/16:0); Palmityl-CoA; Phosphate; Pyrophosphate; Water; cis-Vaccenoyl-CoA

Summary
Cardiolipin (CL) is an important component of the inner mitochondrial membrane where it constitutes about 20% of the total lipid composition. It is essential for the optimal function of numerous enzymes that are involved in mitochondrial energy metabolism (Wikipedia). Cardiolipin biosynthesis occurs mainly in the mitochondria, but there also exists an alternative synthesis route for CDP-diacylglycerol that takes place in the endoplasmic reticulum. This second route may supplement this pathway. All membrane-localized enzymes are coloured dark green in the image. First, dihydroxyacetone phosphate (or glycerone phosphate) from glycolysis is used by the cytosolic enzyme glycerol-3-phosphate dehydrogenase [NAD(+)] to synthesize sn-glycerol 3-phosphate. Second, the mitochondrial outer membrane enzyme glycerol-3-phosphate acyltransferase esterifies an acyl-group to the sn-1 position of sn-glycerol 3-phosphate to form 1-acyl-sn-glycerol 3-phosphate (lysophosphatidic acid or LPA). Third, the enzyme 1-acyl-sn-glycerol-3-phosphate acyltransferase converts LPA into phosphatidic acid (PA or 1,2-diacyl-sn-glycerol 3-phosphate) by esterifying an acyl-group to the sn-2 position of the glycerol backbone. PA is then transferred to the inner mitochondrial membrane to continue cardiolipin synthesis. Fourth, magnesium-dependent phosphatidate cytidylyltransferase catalyzes the conversion of PA into CDP-diacylglycerol. Fifth, CDP-diacylglycerol--glycerol-3-phosphate 3-phosphatidyltransferase synthesizes phosphatidylglycerophosphate (PGP). Sixth, phosphatidylglycerophosphatase and protein-tyrosine phosphatase dephosphorylates PGP to form phosphatidylglycerol (PG). Last, cardiolipin synthase catalyzes the synthesis of cardiolipin by transferring a phosphatidyl group from a second CDP-diacylglycerol to PG. It requires a divalent metal cation cofactor.

References
PMID 22409430